I48 (AGStecher/OMM12-Resource): menaquinol-12 biosynthesis
Organism: Bacteroides caecimuris
3 reactions and 1 gene.

reaction | equation | compartment | EC | gene rule | PMID
rxn04674_c0: rxn04674 | S-Adenosyl-L-methionine + Demethylphylloquinone → H+ + S-Adenosyl-homocysteine + Vitamin K1 | cytosol | 2.1.1.163 | QQR18561_1 | -
rxn08130_c0: S-adenosylmethione:2-demthylmenaquinole methyltransferase (menaquinone 8) | S-Adenosyl-L-methionine + 2-Demethylmenaquinol 8 → H+ + S-Adenosyl-homocysteine + Menaquinol 8 | cytosol | 2.1.1.163 | QQR18561_1 | -
rxn25456_c0: RXN-9220 | S-Adenosyl-L-methionine + 2-[(2E,6E,10E,14E,18E)-3,7,11,15,19,23-hexamethyltetracosa-2,6,10,14,18,22-hexaen-1-yl]naphthalene-1,4-diol → H+ + S-Adenosyl-homocysteine + Menaquinol6 | cytosol | 2.1.1.163 | QQR18561_1 | -